One subsystem of Path2Models BMID000000141334, a genome-scale metabolic model of Fusobacterium nucleatum subsp. nucleatum (strain ATCC 25586 / CIP 101130 / JCM 8532 / LMG 13131): 3 reactions and 6 genes.
The model assigns no subsystems; reactions are grouped by the KEGG pathway of their KEGG reaction, so a group may be only a fragment of its pathway. Arrows are two-way because the pipeline did not curate directions.

reaction | equation | compartment | EC | gene rule | PMID
dTDP-6-deoxy-L-talose:NADP+ 4-oxidoreductase | H(+) + dTDP-4-dehydro-6-deoxy-L-mannose(2-) + NADPH ⇌ NADP(+) + dTDP-6-deoxy-beta-L-mannose | intracellular | 1.1.1.133, 1.1.1.134 | FN1685 or FN1698 or FN1847 | -
dTDP-4-dehydro-6-deoxy-D-glucose 3,5-epimerase | dTDP-4-dehydro-6-deoxy-L-mannose(2-) ⇌ dTDP-4-dehydro-6-deoxy-alpha-D-glucose | intracellular | 5.1.3.13 | FN1699 or FN1847 | -
dTDPglucose 4,6-hydro-lyase | H2O + dTDP-4-dehydro-6-deoxy-alpha-D-glucose ⇌ dTDP-alpha-D-glucose | intracellular | 4.2.1.46 | FN1299 or FN1667 | -

Subsystem: Polyketide sugar unit biosynthesis